Cardiolipin Biosynthesis CL(16:0/20:0/20:0/24:0) (SMP0637773)

Organism: Rattus norvegicus
Category: Metabolite Pathway / Metabolic
Propagated by homology from SMP0206916

Description:
Cardiolipin (CL) is an important component of the inner mitochondrial membrane where it constitutes about 20% of the total lipid composition. It is essential for the optimal function of numerous enzymes that are involved in mitochondrial energy metabolism (Wikipedia). Cardiolipin biosynthesis occurs mainly in the mitochondria, but there also exists an alternative synthesis route for CDP-diacylglycerol that takes place in the endoplasmic reticulum. This second route may supplement this pathway. All membrane-localized enzymes are coloured dark green in the image. First, dihydroxyacetone phosphate (or glycerone phosphate) from glycolysis is used by the cytosolic enzyme glycerol-3-phosphate dehydrogenase [NAD(+)] to synthesize sn-glycerol 3-phosphate. Second, the mitochondrial outer membrane enzyme glycerol-3-phosphate acyltransferase esterifies an acyl-group to the sn-1 position of sn-glycerol 3-phosphate to form 1-acyl-sn-glycerol 3-phosphate (lysophosphatidic acid or LPA). Third, the enzyme 1-acyl-sn-glycerol-3-phosphate acyltransferase converts LPA into phosphatidic acid (PA or 1,2-diacyl-sn-glycerol 3-phosphate) by esterifying an acyl-group to the sn-2 position of the glycerol backbone. PA is then transferred to the inner mitochondrial membrane to continue cardiolipin synthesis. Fourth, magnesium-dependent phosphatidate cytidylyltransferase catalyzes the conversion of PA into CDP-diacylglycerol. Fifth, CDP-diacylglycerol--glycerol-3-phosphate 3-phosphatidyltransferase synthesizes phosphatidylglycerophosphate (PGP). Sixth, phosphatidylglycerophosphatase and protein-tyrosine phosphatase dephosphorylates PGP to form phosphatidylglycerol (PG). Last, cardiolipin synthase catalyzes the synthesis of cardiolipin by transferring a phosphatidyl group from a second CDP-diacylglycerol to PG. It requires a divalent metal cation cofactor.

References:
PMID 15057822, PMID 22673903, PMID 15489334, PMID 15632090